A KEGG organism pathway
Organism: Cupriavidus necator N-1 (Prokaryotes > Bacteria > Betaproteobacteria > Cupriavidus) (part 11 of 11)
Projected from a reference pathway through KEGG orthologs, so not all of it need apply to this organism.

Further reactions
beta-D-Fructose 6-phosphate <=> alpha-D-Glucose 6-phosphate. alpha-D-Glucose 6-phosphate <=> beta-D-Fructose 6-phosphate (R02740, EC 5.3.1.9). Catalysed by glucose-6-phosphate isomerase: pgi1, pgi3, pgi.
3-Oxoacyl-[acyl-carrier protein] <=> (3R)-3-Hydroxyacyl-[acyl-carrier protein]. (3R)-3-Hydroxyacyl-[acyl-carrier protein] + NADP+ <=> 3-Oxoacyl-[acyl-carrier protein] + NADPH + H+ (R02767, EC 1.1.1.100). Catalysed by 3-oxoacyl-[acyl-carrier protein] reductase: fabG2, fabG3, fabG4, fabG7, fabG8, fabG1, CNE_2c10340, fabG13, fabG10, fabG11, fabG15, CNE_BB2p01020, CNE_BB2p01930.
(3R)-3-Hydroxyacyl-[acyl-carrier protein] <=> trans-2,3-Dehydroacyl-[acyl-carrier protein]. (3R)-3-Hydroxyacyl-[acyl-carrier protein] <=> trans-2,3-Dehydroacyl-[acyl-carrier protein] + H2O (R10208, EC 4.2.1.59). Catalysed by 3-hydroxyacyl-[acyl-carrier-protein] dehydratase: fabZ.
UDP-N-acetylmuramoyl-L-alanine <=> UDP-N-acetylmuramoyl-L-alanyl-D-glutamate. ATP + UDP-N-acetylmuramoyl-L-alanine + D-Glutamate <=> ADP + Orthophosphate + UDP-N-acetylmuramoyl-L-alanyl-D-glutamate (R02783, EC 6.3.2.9). Catalysed by UDP-N-acetylmuramoylalanine--D-glutamate ligase: murD (CNE_1c32130).
UDP-N-acetylmuramoyl-L-alanyl-gamma-D-glutamyl-L-lysine <=> UDPMurNAc(oyl-L-Ala-D-gamma-Glu-L-Lys-D-Ala-D-Ala). ATP + UDP-N-acetylmuramoyl-L-alanyl-gamma-D-glutamyl-L-lysine + D-Alanyl-D-alanine <=> ADP + Orthophosphate + UDPMurNAc(oyl-L-Ala-D-gamma-Glu-L-Lys-D-Ala-D-Ala) (R04573, EC 6.3.2.10). Catalysed by UDP-N-acetylmuramoyl-tripeptide--D-alanyl-D-alanine ligase: murF.
UDPMurNAc(oyl-L-Ala-D-gamma-Glu-L-Lys-D-Ala-D-Ala) <=> MurAc(oyl-L-Ala-D-gamma-Glu-L-Lys-D-Ala-D-Ala)-diphospho-undecaprenol. UDPMurNAc(oyl-L-Ala-D-gamma-Glu-L-Lys-D-Ala-D-Ala) + di-trans,poly-cis-Undecaprenyl phosphate <=> UMP + MurAc(oyl-L-Ala-D-gamma-Glu-L-Lys-D-Ala-D-Ala)-diphospho-undecaprenol (R05629, EC 2.7.8.13). Catalysed by phospho-N-acetylmuramoyl-pentapeptide-transferase: mraY.
MurAc(oyl-L-Ala-D-gamma-Glu-L-Lys-D-Ala-D-Ala)-diphospho-undecaprenol <=> Undecaprenyl-diphospho-N-acetylmuramoyl-(N-acetylglucosamine)-L-alanyl-gamma-D-glutamyl-L-lysyl-D-alanyl-D-alanine. MurAc(oyl-L-Ala-D-gamma-Glu-L-Lys-D-Ala-D-Ala)-diphospho-undecaprenol + UDP-N-acetyl-alpha-D-glucosamine <=> Undecaprenyl-diphospho-N-acetylmuramoyl-(N-acetylglucosamine)-L-alanyl-gamma-D-glutamyl-L-lysyl-D-alanyl-D-alanine + UDP (R05662, EC 2.4.1.227). Catalysed by UDP-N-acetylglucosamine--N-acetylmuramyl-(pentapeptide) pyrophosphoryl-undecaprenol N-acetylglucosamine transferase: murG.
XTP <=> Xanthosine 5'-phosphate. XTP + H2O <=> Xanthosine 5'-phosphate + Diphosphate (R02720, EC 3.6.1.66). Catalysed by XTP/dITP diphosphohydrolase: CNE_1c08980.
Pantetheine <=> Pantetheine 4'-phosphate. ATP + Pantetheine <=> ADP + Pantetheine 4'-phosphate (R02971, EC 2.7.1.33). Catalysed by type III pantothenate kinase: coaX.
3-Mercaptolactate <=> Mercaptopyruvate. 3-Mercaptolactate + NAD+ <=> Mercaptopyruvate + NADH + H+ (R03104, EC 1.1.1.27). Catalysed by L-lactate dehydrogenase: ldh1, ldh2.
UDP-N-acetylmuramoyl-L-alanine <=> UDP-N-acetylmuramate. ATP + UDP-N-acetylmuramate + L-Alanine <=> ADP + Orthophosphate + UDP-N-acetylmuramoyl-L-alanine (R03193, EC 6.3.2.8). Catalysed by UDP-N-acetylmuramate--alanine ligase: murC2 (CNE_1c32100).
4-Trimethylammoniobutanal <=> 4-Trimethylammoniobutanoate. 4-Trimethylammoniobutanal + NAD+ + H2O <=> 4-Trimethylammoniobutanoate + NADH + H+ (R03283, EC 1.2.1.3). Catalysed by aldehyde dehydrogenase (NAD+): dhaS1, puuC, CNE_1c18970, dhaS3, CNE_BB1p07320, aldX, aldA.
3-Hydroxyphenylacetate <=> 3,4-Dihydroxyphenylacetate. 3-Hydroxyphenylacetate + Oxygen + NADH + H+ <=> 3,4-Dihydroxyphenylacetate + NAD+ + H2O (R03299, EC 1.14.14.9). Catalysed by 4-hydroxyphenylacetate 3-monooxygenase: hpaH.
2-Carboxy-2,5-dihydro-5-oxofuran-2-acetate <=> 3-Carboxy-cis,cis-muconate (R03307, EC 5.5.1.2). Catalysed by 3-carboxy-cis,cis-muconate cycloisomerase: CNE_2c04050, pcaB2 (CNE_2c16010), pcaB3 (CNE_2c22570).
3-Carboxy-cis,cis-muconate <=> 3,4-Dihydroxybenzoate. 3,4-Dihydroxybenzoate + Oxygen <=> 3-Carboxy-cis,cis-muconate (R01631, EC 1.13.11.3). Catalysed by protocatechuate 3,4-dioxygenase, alpha subunit: pcaG (CNE_2c22580); protocatechuate 3,4-dioxygenase, beta subunit: pcaH (CNE_2c22590).
(R)-3-(4-Hydroxyphenyl)lactate <=> 3-(4-Hydroxyphenyl)pyruvate. (R)-3-(4-Hydroxyphenyl)lactate + NAD+ <=> 3-(4-Hydroxyphenyl)pyruvate + NADH + H+ (R03337, EC 1.1.1.237). Catalysed by hydroxycarboxylate dehydrogenase B: CNE_2c09100.
(R)-3-(4-Hydroxyphenyl)lactate <=> 3-(4-Hydroxyphenyl)pyruvate. (R)-3-(4-Hydroxyphenyl)lactate + NADP+ <=> 3-(4-Hydroxyphenyl)pyruvate + NADPH + H+ (R03339, EC 1.1.1.237). Catalysed by hydroxycarboxylate dehydrogenase B: CNE_2c09100.
3-(2,3-Dihydroxyphenyl)propanoate <=> 2-Hydroxy-6-oxonona-2,4-diene-1,9-dioate. 3-(2,3-Dihydroxyphenyl)propanoate + Oxygen <=> 2-Hydroxy-6-oxonona-2,4-diene-1,9-dioate (R04376, EC 1.13.11.16). Catalysed by 2,3-dihydroxyphenylpropionate 1,2-dioxygenase: mhpB.
2-Carboxy-2,5-dihydro-5-oxofuran-2-acetate <=> 2-Oxo-2,3-dihydrofuran-5-acetate. 2-Carboxy-2,5-dihydro-5-oxofuran-2-acetate <=> 2-Oxo-2,3-dihydrofuran-5-acetate + CO2 (R03470, EC 4.1.1.44). Catalysed by 4-carboxymuconolactone decarboxylase: pcaC (CNE_1c05570), clcD1 (CNE_BB1p06120); 3-oxoadipate enol-lactonase / 4-carboxymuconolactone decarboxylase: pcaCD.
3'-AMP <=> Adenosine. 3'-AMP + H2O <=> Adenosine + Orthophosphate (R01562, EC 3.1.3.6). Catalysed by 5'/3'-nucleotidase: surE, CNE_2c05390.
3'-UMP <=> Uridine. 3'-UMP + H2O <=> Uridine + Orthophosphate (R01877, EC 3.1.3.6). Catalysed by 5'/3'-nucleotidase: surE, CNE_2c05390.
Cyanate <=> Carbamate. Cyanate + H+ + HCO3- <=> CO2 + Carbamate (R03546, EC 4.2.1.104). Catalysed by cyanate lyase: cynS (CNE_2c00390).
Carbamate <=> Carbamoyl phosphate. ATP + Carbamate <=> ADP + Carbamoyl phosphate (R01395, EC 6.3.5.5). Catalysed by carbamoyl-phosphate synthase large subunit: carB1; carbamoyl-phosphate synthase small subunit: carA.
L-Selenocysteine <=> L-Alanine + Hydrogen selenide. L-Selenocysteine + Reduced acceptor <=> Hydrogen selenide + L-Alanine + Acceptor (R03599, EC 4.4.1.16). Catalysed by cysteine desulfurase / selenocysteine lyase: sufS (CNE_2c15170).
Hydrogen selenide <=> Selenophosphoric acid. ATP + Hydrogen selenide + H2O <=> AMP + Selenophosphoric acid + Orthophosphate (R03595, EC 2.7.9.3). Catalysed by selenide, water dikinase: selD (CNE_2c03120).
Glutaminyl-tRNA <=> L-Glutamine. ATP + L-Glutamine + tRNA(Gln) <=> AMP + Diphosphate + Glutaminyl-tRNA (R03652, EC 6.1.1.18). Catalysed by glutaminyl-tRNA synthetase: glnS (CNE_1c26740).
Phylloquinone <=> Phylloquinol. Phylloquinone + NADH + H+ <=> Phylloquinol + NAD+ (R03816, EC 1.6.5.2). Catalysed by NAD(P)H dehydrogenase (quinone): CNE_2c22750; NAD(P)H dehydrogenase (quinone): wrbA, wrbA2; NAD(P)H dehydrogenase (quinone): CNE_2c03620.
Glutaminyl-tRNA <=> L-Glutamyl-tRNA(Gln). Glutaminyl-tRNA + L-Glutamate + Orthophosphate + ADP <=> L-Glutamyl-tRNA(Gln) + L-Glutamine + ATP + H2O (R03905, EC 6.3.5.7). Catalysed by aspartyl-tRNA(Asn)/glutamyl-tRNA(Gln) amidotransferase subunit A: gatA1 (CNE_1c01020), gatA3 (CNE_1c15370), CNE_1c18040, CNE_1c18640, CNE_1c30300, gatA1 (CNE_2c04470); aspartyl-tRNA(Asn)/glutamyl-tRNA(Gln) amidotransferase subunit B: gatB (CNE_1c00990); aspartyl-tRNA(Asn)/glutamyl-tRNA(Gln) amidotransferase subunit C: gatC1 (CNE_1c01030).
3'-CMP <=> Cytidine. 3'-CMP + H2O <=> Cytidine + Orthophosphate (R02370, EC 3.1.3.6). Catalysed by 5'/3'-nucleotidase: surE, CNE_2c05390.
Chloranil <=> Tetrachlorohydroquinone. Tetrachlorohydroquinone + NAD+ <=> Chloranil + NADH + H+ (R11585, EC 1.1.1.404). Catalysed by tetrachlorobenzoquinone reductase: pobB (CNE_2c06820).
2-Hydroxyglutarate <=> 2-Hydroxyglutaryl-CoA. Acetyl-CoA + 2-Hydroxyglutarate <=> Acetate + 2-Hydroxyglutaryl-CoA (R04000, EC 2.8.3.12). Catalysed by glutaconate CoA-transferase, subunit B: CNE_2c06030.
3-Hydroxyisovaleryl-CoA <=> 3-Methylcrotonyl-CoA. 3-Hydroxyisovaleryl-CoA <=> 3-Methylcrotonyl-CoA + H2O (R04137, EC 4.2.1.17). Catalysed by enoyl-CoA hydratase: fadB2; 3-hydroxyacyl-CoA dehydrogenase / enoyl-CoA hydratase / 3-hydroxybutyryl-CoA epimerase: fadJ2, fadJ3.
2-Aminoethylphosphonate <=> Phosphonoacetaldehyde. 2-Aminoethylphosphonate + Pyruvate <=> Phosphonoacetaldehyde + L-Alanine (R04152, EC 2.6.1.37). Catalysed by 2-aminoethylphosphonate-pyruvate transaminase: phnW (CNE_2c19160).
(2S,3S)-3-Hydroxy-2-methylbutanoyl-CoA <=> 2-Methylacetoacetyl-CoA. (2S,3S)-3-Hydroxy-2-methylbutanoyl-CoA + NAD+ <=> 2-Methylacetoacetyl-CoA + NADH + H+ (R04203, EC 1.1.1.35). Catalysed by 3-hydroxyacyl-CoA dehydrogenase / enoyl-CoA hydratase / 3-hydroxybutyryl-CoA epimerase: fadJ2, fadJ3.
(2S,3S)-3-Hydroxy-2-methylbutanoyl-CoA <=> 2-Methylbut-2-enoyl-CoA. (2S,3S)-3-Hydroxy-2-methylbutanoyl-CoA <=> 2-Methylbut-2-enoyl-CoA + H2O (R04204, EC 4.2.1.17). Catalysed by enoyl-CoA hydratase: fadB2; 3-hydroxyacyl-CoA dehydrogenase / enoyl-CoA hydratase / 3-hydroxybutyryl-CoA epimerase: fadJ2, fadJ3.
2-Methylbut-2-enoyl-CoA <=> (S)-2-Methylbutanoyl-CoA. (S)-2-Methylbutanoyl-CoA + Acceptor <=> 2-Methylbut-2-enoyl-CoA + Reduced acceptor (R03172, EC 1.3.8.1, 1.3.8.7). Catalysed by butyryl-CoA dehydrogenase: bcd1; acyl-CoA dehydrogenase: mmgC2, CNE_1c14970, mmgC4, abmD, mmgC5, acdA3, CNE_2c06560, mmgC8, mmgC10, bbsG2, CNE_BB1p04100, acdA1, CNE_BB1p04750, bbsG, mmgC3, CNE_BB1p11070.
4-Hydroxyphenylethanol <=> 4-Hydroxyphenylacetaldehyde. 4-Hydroxyphenylethanol + NAD+ <=> 4-Hydroxyphenylacetaldehyde + NADH + H+ (R04304, EC 1.1.1.90). Catalysed by aryl-alcohol dehydrogenase: xylB1, xylB2.
O-1-Alk-1-enyl-2-acyl-sn-glycero-3-phosphoethanolamine <=> 1-Alkenyl-2-acylglycerol. O-1-Alk-1-enyl-2-acyl-sn-glycero-3-phosphoethanolamine + H2O <=> 1-Alkenyl-2-acylglycerol + Ethanolamine phosphate (R07381, EC 3.1.4.3). Catalysed by phospholipase C: plcN1, plcN2, plcN3.
O-1-Alk-1-enyl-2-acyl-sn-glycero-3-phosphoethanolamine <=> 2-Acyl-1-(1-alkenyl)-sn-glycero-3-phosphate. O-1-Alk-1-enyl-2-acyl-sn-glycero-3-phosphoethanolamine + H2O <=> 2-Acyl-1-(1-alkenyl)-sn-glycero-3-phosphate + Ethanolamine (R07385, EC 3.1.4.4). Catalysed by phospholipase D1/2: CNE_2c09000.
3-(3-Hydroxyphenyl)propanoic acid <=> 3-(2,3-Dihydroxyphenyl)propanoate. 3-(3-Hydroxyphenyl)propanoic acid + Oxygen + NADH + H+ <=> 3-(2,3-Dihydroxyphenyl)propanoate + H2O + NAD+ (R06786, EC 1.14.13.127). Catalysed by 3-(3-hydroxy-phenyl)propionate hydroxylase: mhpA1, mhpA2, mhpA.
Phenylpropanoate <=> cis-3-(Carboxy-ethyl)-3,5-cyclo-hexadiene-1,2-diol. Phenylpropanoate + Oxygen + NADH + H+ <=> cis-3-(Carboxy-ethyl)-3,5-cyclo-hexadiene-1,2-diol + NAD+ (R06782, EC 1.14.12.19). Catalysed by 3-phenylpropionate/trans-cinnamate dioxygenase ferredoxin reductase component: CNE_1c16380, bedA, hcaD, thcD; 3-phenylpropionate/trans-cinnamate dioxygenase ferredoxin component: CNE_2c07510, sufR.
5-Hydroxyindoleacetaldehyde <=> 5-Hydroxyindoleacetate. 5-Hydroxyindoleacetaldehyde + NAD+ + H2O <=> 5-Hydroxyindoleacetate + H+ + NADH (R04903, EC 1.2.1.3). Catalysed by aldehyde dehydrogenase (NAD+): dhaS1, puuC, CNE_1c18970, dhaS3, CNE_BB1p07320, aldX, aldA.
L-Selenocystathionine <=> Selenohomocysteine. L-Selenocystathionine + H2O <=> Selenohomocysteine + Ammonia + Pyruvate (R04941, EC 4.4.1.13). Catalysed by cysteine-S-conjugate beta-lyase: metC1, metC2, metC.
Selenohomocysteine <=> L-Selenomethionine. Selenohomocysteine + 5-Methyltetrahydropteroyltri-L-glutamate <=> L-Selenomethionine + Tetrahydropteroyltri-L-glutamate (R09365, EC 2.1.1.13, 2.1.1.14). Catalysed by 5-methyltetrahydrofolate--homocysteine methyltransferase: metH1, metH2; 5-methyltetrahydropteroyltriglutamate--homocysteine methyltransferase: metE.
L-Selenomethionine <=> Selenomethionyl-tRNA(Met). ATP + L-Selenomethionine + tRNA(Met) <=> AMP + Diphosphate + Selenomethionyl-tRNA(Met) (R04773, EC 6.1.1.10). Catalysed by methionyl-tRNA synthetase: metG (CNE_1c28950).
Guanosine 3'-phosphate <=> Guanosine. Guanosine 3'-phosphate + H2O <=> Guanosine + Orthophosphate (R02148, EC 3.1.3.6). Catalysed by 5'/3'-nucleotidase: surE, CNE_2c05390.
Ethanol <=> Acetaldehyde. Ethanol + 2 Ferricytochrome c <=> 2 Ferrocytochrome c + Acetaldehyde + 2 H+ (R05198, EC 1.1.2.8). Catalysed by alcohol dehydrogenase (cytochrome c): exaA (CNE_1c16910), quiA (CNE_2c10080).
trans-3-Chloroacrylic acid <=> trans-3-Chloroallyl aldehyde. trans-3-Chloroallyl aldehyde + H2O <=> trans-3-Chloroacrylic acid + 2 H+ (R05237, EC 1.2.1.3). Catalysed by aldehyde dehydrogenase (NAD+): dhaS1, puuC, CNE_1c18970, dhaS3, CNE_BB1p07320, aldX, aldA.
trans-3-Chloroallyl aldehyde <=> trans-3-Chloro-2-propene-1-ol. trans-3-Chloro-2-propene-1-ol + NAD+ <=> trans-3-Chloroallyl aldehyde + NADH + H+ (R05233, EC 1.1.1.1). Catalysed by alcohol dehydrogenase: CNE_1c17820; S-(hydroxymethyl)glutathione dehydrogenase / alcohol dehydrogenase: flhA, flhA2; alcohol dehydrogenase, propanol-preferring: adhA; alcohol dehydrogenase: mdh2.
cis-3-Chloroacrylic acid <=> cis-3-Chloroallyl aldehyde. cis-3-Chloroallyl aldehyde + H2O <=> cis-3-Chloroacrylic acid + 2 H+ (R05238, EC 1.2.1.3). Catalysed by aldehyde dehydrogenase (NAD+): dhaS1, puuC, CNE_1c18970, dhaS3, CNE_BB1p07320, aldX, aldA.
cis-3-Chloroallyl aldehyde <=> cis-3-Chloro-2-propene-1-ol. cis-3-Chloro-2-propene-1-ol + NAD+ <=> cis-3-Chloroallyl aldehyde + NADH + H+ (R05234, EC 1.1.1.1). Catalysed by alcohol dehydrogenase: CNE_1c17820; S-(hydroxymethyl)glutathione dehydrogenase / alcohol dehydrogenase: flhA, flhA2; alcohol dehydrogenase, propanol-preferring: adhA; alcohol dehydrogenase: mdh2.
2,5-Dichlorohydroquinone <=> 5-Chloro-2-hydroxy-p-benzoquinone. 2,5-Dichlorohydroquinone + FADH2 + Oxygen <=> 5-Chloro-2-hydroxy-p-benzoquinone + FAD + H2O + Cl- (R05446, EC 1.14.14.-). Catalysed by flavin reductase: rutF (CNE_BB1p03430).
Chloroacetic acid <=> Chloroacetaldehyde. Chloroacetaldehyde + NAD+ + H2O <=> Chloroacetic acid + NADH + H+ (R05286, EC 1.2.1.3). Catalysed by aldehyde dehydrogenase (NAD+): dhaS1, puuC, CNE_1c18970, dhaS3, CNE_BB1p07320, aldX, aldA.
Chloroacetaldehyde <=> 2-Chloroethanol. 2-Chloroethanol + 2 Ferricytochrome c <=> Chloroacetaldehyde + 2 Ferrocytochrome c + 2 H+ (R05285, EC 1.1.2.8). Catalysed by alcohol dehydrogenase (cytochrome c): exaA, quiA.
Chloroacetic acid <=> Glycolate. Chloroacetic acid + H2O <=> Glycolate + Hydrochloric acid (R05287, EC 3.8.1.2, 3.8.1.3). Catalysed by 2-haloacid dehalogenase: CNE_1c17180, CNE_1c21270; haloacetate dehalogenase: dehH (CNE_1c01870).
Adipyl-CoA <=> 5-Carboxy-2-pentenoyl-CoA. Adipyl-CoA + FAD <=> 5-Carboxy-2-pentenoyl-CoA + FADH2 (R06943, EC 1.3.99.-). Catalysed by acyl-CoA dehydrogenase: bcd1 (CNE_2c04370), mmgC9 (CNE_2c13300), bcd6 (CNE_2c24650).
2-Chloromaleylacetate <=> 2-Maleylacetate. 2-Chloromaleylacetate + NADH <=> 2-Maleylacetate + NAD+ + Cl- (R05355, EC 1.3.1.32). Catalysed by maleylacetate reductase: CNE_BB1p02790, CNE_BB1p03060, tftE1, tftE2, tftE.
2,4,5-Trichlorophenol <=> 2,5-Dichloro-p-benzoquinone. 2,4,5-Trichlorophenol + FADH2 + Oxygen <=> 2,5-Dichloro-p-benzoquinone + FAD + H2O + Cl- (R05447, EC 1.14.14.-). Catalysed by flavin reductase: rutF.
Fluorene <=> Fluoren-9-ol. Fluorene + Oxygen + NADH + H+ <=> Fluoren-9-ol + NAD+ + H2O (R05422, EC 1.14.12.12, 1.14.12.-). Catalysed by naphthalene 1,2-dioxygenase ferredoxin component: ndoA, CNE_1c17590.
cis-2-Chloro-4-carboxymethylenebut-2-en-1,4-olide <=> 2-Chloromaleylacetate. cis-2-Chloro-4-carboxymethylenebut-2-en-1,4-olide + H2O <=> 2-Chloromaleylacetate (R05511, EC 3.1.1.45). Catalysed by carboxymethylenebutenolidase: CNE_1c21200, CNE_1c26360, clcD, CNE_BB1p06640.
4-Chlorophenol <=> 4-Chlorocatechol. 4-Chlorophenol + Oxygen + NADPH + H+ <=> 4-Chlorocatechol + NADP+ + H2O (R05441, EC 1.14.13.20). Catalysed by 2,4-dichlorophenol 6-monooxygenase: tfdB (CNE_BB2p00380).
4-Chlorocatechol <=> 5-Chloro-2-hydroxymuconic semialdehyde. 4-Chlorocatechol + Oxygen <=> 5-Chloro-2-hydroxymuconic semialdehyde (R05406, EC 1.13.11.2). Catalysed by catechol 2,3-dioxygenase: dmpB, CNE_BB2p02130.
D-Galactarate <=> 5-Dehydro-4-deoxy-D-glucarate. D-Galactarate <=> 5-Dehydro-4-deoxy-D-glucarate + H2O (R05608, EC 4.2.1.42). Catalysed by galactarate dehydratase: garD2 (CNE_2c09260).
L-Allothreonine <=> Glycine. L-Allothreonine <=> Glycine + Acetaldehyde (R06171, EC 4.1.2.48). Catalysed by threonine aldolase: ltaE.
(R,R)-Tartaric acid <=> 2-Hydroxy-3-oxosuccinate. (R,R)-Tartaric acid + NAD+ <=> 2-Hydroxy-3-oxosuccinate + NADH + H+ (R06180, EC 1.1.1.93). Catalysed by tartrate dehydrogenase/decarboxylase / D-malate dehydrogenase: leuB1, dmlA, leuB2.
Anthracene <=> Anthracene-cis-1,2-dihydrodiol. Anthracene + Oxygen + NADH + H+ <=> Anthracene-cis-1,2-dihydrodiol + NAD+ (R07704, EC 1.14.12.12). Catalysed by naphthalene 1,2-dioxygenase ferredoxin component: ndoA, CNE_1c17590.
2-Fluorobenzoate <=> 2-Fluorocyclohexadiene-cis,cis-1,2-diol-1-carboxylate. 2-Fluorobenzoate + NADH + H+ + Oxygen <=> 2-Fluorocyclohexadiene-cis,cis-1,2-diol-1-carboxylate + NAD+ (R08100, EC 1.14.12.10). Catalysed by benzoate/toluate 1,2-dioxygenase subunit alpha: benA; benzoate/toluate 1,2-dioxygenase subunit beta: benB; benzoate/toluate 1,2-dioxygenase reductase component: mmoC, benC.
3-Fluorobenzoate <=> 5-Fluorocyclohexadiene-cis,cis-1,2-diol-1-carboxylate. 3-Fluorobenzoate + NADH + H+ + Oxygen <=> 5-Fluorocyclohexadiene-cis,cis-1,2-diol-1-carboxylate + NAD+ (R08109, EC 1.14.12.10). Catalysed by benzoate/toluate 1,2-dioxygenase subunit alpha: benA; benzoate/toluate 1,2-dioxygenase subunit beta: benB; benzoate/toluate 1,2-dioxygenase reductase component: mmoC, benC.
5-Fluorocyclohexadiene-cis,cis-1,2-diol-1-carboxylate <=> 4-Fluorocatechol. 5-Fluorocyclohexadiene-cis,cis-1,2-diol-1-carboxylate + NAD+ <=> 4-Fluorocatechol + NADH + CO2 + H+ (R08112, EC 1.3.1.25). Catalysed by dihydroxycyclohexadiene carboxylate dehydrogenase: benD.
4-Fluorocatechol <=> 3-Fluoro-cis,cis-muconate. 4-Fluorocatechol + Oxygen <=> 3-Fluoro-cis,cis-muconate (R08115, EC 1.13.11.1). Catalysed by catechol 1,2-dioxygenase: catA1, catA2, catA, pcaH1, pcaH2.
3-Fluoro-cis,cis-muconate <=> 4-Fluoromuconolactone (R08116, EC 5.5.1.1). Catalysed by muconate cycloisomerase: catB.
4-Fluoromuconolactone <=> 2-Maleylacetate. 4-Fluoromuconolactone + H2O <=> 2-Maleylacetate + Hydrofluoric acid (R08121, EC 3.1.1.45). Catalysed by carboxymethylenebutenolidase: CNE_1c21200, CNE_1c26360, clcD, CNE_BB1p06640.
4-Fluorobenzoate <=> 4-Fluorocyclohexadiene-cis,cis-1,2-diol-1-carboxylate. 4-Fluorobenzoate + NADH + H+ + Oxygen <=> 4-Fluorocyclohexadiene-cis,cis-1,2-diol-1-carboxylate + NAD+ (R08110, EC 1.14.12.10). Catalysed by benzoate/toluate 1,2-dioxygenase subunit alpha: benA; benzoate/toluate 1,2-dioxygenase subunit beta: benB; benzoate/toluate 1,2-dioxygenase reductase component: mmoC, benC.
4-Fluorocyclohexadiene-cis,cis-1,2-diol-1-carboxylate <=> 4-Fluorocatechol. 4-Fluorocyclohexadiene-cis,cis-1,2-diol-1-carboxylate + NAD+ <=> 4-Fluorocatechol + NADH + CO2 + H+ (R08113, EC 1.3.1.25). Catalysed by dihydroxycyclohexadiene carboxylate dehydrogenase: benD.
FADH2 <=> FAD. FADH2 + NAD+ <=> FAD + NADH + H+ (R09748, EC 1.5.1.37). Catalysed by flavin reductase: rutF.
Furfural <=> 2-Furoate. Furfural + H2O + Oxygen <=> 2-Furoate + Hydrogen peroxide (R10212). Catalysed by 5-(hydroxymethyl)furfural/furfural oxidase: betA (CNE_BB2p00120).
(S)-2-Aminobutanoate <=> 2-Oxobutanoate. (S)-2-Aminobutanoate + 2-Oxoglutarate <=> 2-Oxobutanoate + L-Glutamate (R10991, EC 2.6.1.42). Catalysed by branched-chain amino acid aminotransferase: CNE_1c05870, ilvE.
(S)-2-Aminobutanoate <=> gamma-L-Glutamyl-L-2-aminobutyrate. ATP + L-Glutamate + (S)-2-Aminobutanoate <=> ADP + Orthophosphate + gamma-L-Glutamyl-L-2-aminobutyrate (R10993, EC 6.3.2.2). Catalysed by glutamate---cysteine ligase: gshA.
gamma-L-Glutamyl-L-2-aminobutyrate <=> Ophthalmate. ATP + gamma-L-Glutamyl-L-2-aminobutyrate + Glycine <=> ADP + Orthophosphate + Ophthalmate (R10994, EC 6.3.2.3). Catalysed by glutathione synthase: gshB.
Oxamate <=> Oxalate. Oxamate + H2O <=> Oxalate + Ammonia (R11617, EC 3.5.1.126). Catalysed by oxamate amidohydrolase: ggtA (CNE_1c07960).
H. pylori KDO2-lipid IVA <=> Stearoyl-KDO2-lipid IVA. Octadecanoyl-[acyl-carrier protein] + H. pylori KDO2-lipid IVA <=> Stearoyl-KDO2-lipid IVA + Acyl-carrier protein (R12193, EC 2.3.1.-). Catalysed by Kdo2-lipid IVA lauroyltransferase/acyltransferase: htrB, CNE_1c02150.
Acyl-[acyl-carrier protein] <=> Acyl phosphate. Acyl-[acyl-carrier protein] + Orthophosphate <=> Acyl phosphate + Acyl-carrier protein (R12240, EC 2.3.1.274). Catalysed by phosphate acyltransferase: plsX (CNE_1c24540).
Acyl-[acyl-carrier protein] + Malonyl-[acyl-carrier protein] <=> 3-Oxoacyl-[acyl-carrier protein] + CO2 + Acyl-carrier protein (R02768, EC 2.3.1.179, 2.3.1.41). Catalysed by 3-oxoacyl-[acyl-carrier-protein] synthase I: fabF; 3-oxoacyl-[acyl-carrier-protein] synthase II: fabF.

Other genes on the map
ccoN (CNE_1c22290): cbb3-type cytochrome C oxidase subunit I [K00404; EC 7.1.1.9]
ccoO (CNE_1c22280): Cbb3-type cytochrome oxidase, monoheme subunit II [K00405]
ccoP (CNE_1c22260): Cbb3-type cytochrome oxidase, diheme subunit IV [K00406]
ccoQ (CNE_1c22270): Cbb3-type cytochrome oxidase, subunit III [K00407]
petA (CNE_1c33380): ubiquinol-cytochrome c reductase iron-sulfur subunit [K00411; EC 7.1.1.8]
qcrB (CNE_1c33370): ubiquinol-cytochrome-c reductase, cytochrome b [K00412]
qcrC (CNE_1c33360): ubiquinol-cytochrome c reductase, cytochrome c1 [K00413]
CNE_1c29950: fatty-acid desaturase [K00507; EC 1.14.19.1]
CNE_2c12880: fatty acid desaturase [K00507; EC 1.14.19.1]
CNE_2c05470: steroid delta-isomerase [K01822; EC 5.3.3.1]
atpB (CNE_1c35940): ATP synthase subunit a [K02108]
atpF (CNE_1c35920): ATP synthase subunit b [K02109]
atpE (CNE_1c35930): ATP synthase subunit c [K02110]
atpA (CNE_1c35900): ATP synthase subunit alpha [K02111; EC 7.1.2.2, 7.2.2.1]
atpD (CNE_1c35880): ATP synthase subunit beta [K02112; EC 7.1.2.2, 7.2.2.1]
atpH (CNE_1c35910): ATP synthase subunit delta [K02113]
atpC (CNE_1c35870): ATP synthase epsilon chain [K02114]
atpG (CNE_1c35890): ATP synthase gamma chain [K02115]
ctaG (CNE_1c03620): cytochrome c oxidase assembly protein CtaG [K02258]
ctaD (CNE_1c03600): Aa3-type cytochrome oxidase, subunit I [K02274; EC 7.1.1.9]
coxN (CNE_2c20130): alternative cytochrome c oxidase subunit 1 [K02274; EC 7.1.1.9]
ctaC (CNE_1c03590): Aa3-type cytochrome oxidase, subunit II [K02275; EC 7.1.1.9]
CNE_1c07000: cytochrome c oxidase subunit II [K02275; EC 7.1.1.9]
coxM (CNE_2c20140): alternative cytochrome c oxidase subunit 2 [K02275; EC 7.1.1.9]
ctaE (CNE_1c03640): Aa3-type cytochrome oxidase, subunit III [K02276; EC 7.1.1.9]
coxP (CNE_2c20110): bb3-type cytochrome oxidase subunit III [K02276; EC 7.1.1.9]
coxO (CNE_2c20120): bb3-type cytochrome oxidase subunit III [K02276; EC 7.1.1.9]
coxQ (CNE_2c20100): bb3-type cytochrome oxidase subunit IV [K02277; EC 7.1.1.9]
cyoC1 (CNE_1c10160): cytochrome o ubiquinol oxidase subunit [K02299]
cyoC2 (CNE_1c16580): cytochrome o ubiquinol oxidase subunit [K02299]
cyoC (CNE_2c09890): cytochrome o ubiquinol oxidase subunit [K02299]
cyoD1 (CNE_1c10170): cytochrome o ubiquinol oxidase protein CyoD [K02300]
cyoD2 (CNE_1c16570): cytochrome o ubiquinol oxidase protein CyoD [K02300]
cyoD (CNE_2c09900): cytochrome o ubiquinol oxidase protein CyoD [K02300]
rfaF2 (CNE_1c08530): ADP-heptose:LPS heptosyltransferase II [K02841; EC 2.4.99.23]
rfaF3 (CNE_1c28220): ADP-heptose:LPS heptosyltransferase I [K02841; EC 2.4.99.23]
rfaF1 (CNE_1c05850): ADP-heptose:LPS heptosyltransferase III [K02843; EC 2.4.99.24]
rfaL (CNE_1c28190): membrane spanning protein involved in lipopolysaccharide biosynthesis [K02847; EC 2.4.99.26]
ftsI (CNE_1c32170): peptidoglycan glycosyltransferase FtsI [K03587; EC 3.4.16.4]
mtgA (CNE_1c31160): monofunctional biosynthetic peptidoglycan transglycosylase MtgA [K03814; EC 2.4.99.28]
vanB1 (CNE_BB1p08720): vanillate O-demethylase oxidoreductase VanB [K03863]
vanB2 (CNE_BB1p12290): vanillate O-demethylase oxidoreductase VanB [K03863]
ndh (CNE_1c26370): NADH dehydrogenase Ndh [K03885; EC 1.6.5.9]
ndh (CNE_BB1p01530): NADH dehydrogenase Ndh [K03885; EC 1.6.5.9]
mrcA (CNE_1c33820): penicillin-binding protein MrcA [K05366; EC 2.4.99.28, 3.4.16.4]
CNE_2c19290: periplasmic multimodular transpeptidase/transglycosylase [K05366; EC 2.4.99.28, 3.4.16.4]
mrcA1 (CNE_2c19790): penicillin-binding protein MrcA [K05366; EC 2.4.99.28, 3.4.16.4]
CNE_2c21120: hypothetical membrane protein [K05366; EC 2.4.99.28, 3.4.16.4]
pbpC (CNE_1c36260): penicillin-binding protein PbpC [K05367; EC 2.4.99.28]
mrdA (CNE_1c01070): penicillin-binding protein MrdA [K05515; EC 3.4.16.4]
dacC (CNE_1c03140): D-alanyl-D-alanine carboxypeptidase DacC [K07258; EC 3.4.16.4]
dacB (CNE_1c06020): D-alanyl-D-alanine carboxypeptidase S13 family [K07259; EC 3.4.16.4, 3.4.21.-]
CNE_1c35200: sulfite oxidation cytochrome c subunit 551/552 [K08738]
CNE_2c10090: cytochrome c551/c552 [K08738]
CNE_2c22800: hypothetical protein [K08738]
CNE_BB1p14010: cytochrome c class I [K08738]
CNE_2c22930: lipid carrier protein [K24843]
CNE_BB1p07290: hypothetical protein [K24843]

Name of this pathway: Metabolic pathways - Cupriavidus necator N-1
KEGG pathway cnc01100

Modules complete in this genome
Valine/isoleucine biosynthesis, pyruvate => valine / 2-oxobutanoate => isoleucine (M00019)
Serine biosynthesis, glycerate-3P => serine (M00020)
Cysteine biosynthesis, serine => cysteine (M00021)
Shikimate pathway, phosphoenolpyruvate + erythrose-4P => chorismate (M00022)
Tryptophan biosynthesis, chorismate => tryptophan (M00023)
Phenylalanine biosynthesis, chorismate => phenylpyruvate => phenylalanine (M00024)
Tyrosine biosynthesis, chorismate => HPP => tyrosine (M00025)
GABA (gamma-Aminobutyrate) shunt (M00027)
Tetrahydrofolate biosynthesis, GTP => THF (M00126)
Fumarate reductase, prokaryotes (M00150)
Histidine biosynthesis, PRPP => histidine (M00026)
Ornithine biosynthesis, glutamate => ornithine (M00028)
De novo purine biosynthesis, PRPP + glutamine => IMP (M00048)
Adenine ribonucleotide biosynthesis, IMP => ADP,ATP (M00049)
Guanine ribonucleotide biosynthesis, IMP => GDP,GTP (M00050)
Pyrimidine ribonucleotide biosynthesis, UMP => UDP/UTP,CDP/CTP (M00052)
Cytochrome c oxidase, cbb3-type (M00156)
Deoxyribonucleotide biosynthesis, ADP/GDP/CDP/UDP => dATP/dGTP/dCTP/dUTP (M00053)
Leucine degradation, leucine => acetoacetate + acetyl-CoA (M00036)
beta-Oxidation, acyl-CoA synthesis (M00086)
ADP-LDmanHep biosynthesis, sedoheptulose-7P => ADP-LDmanHep (M00064)
Tyrosine degradation, tyrosine => homogentisate (M00044)
Histidine degradation, histidine => N-formiminoglutamate => glutamate (M00045)
NADH:quinone oxidoreductase, prokaryotes (M00144)
Succinate dehydrogenase, prokaryotes (M00149)
Citrate cycle, first carbon oxidation, oxaloacetate => 2-oxoglutarate (M00010)
Citrate cycle, second carbon oxidation, 2-oxoglutarate => oxaloacetate (M00011)
Glyoxylate cycle (M00012)
Glycolysis, core module involving three-carbon compounds (M00002)
Gluconeogenesis, oxaloacetate => fructose-6P (M00003)
PRPP biosynthesis, ribose-5P => PRPP (M00005)
NAD biosynthesis, aspartate => quinolinate => NAD (M00115)
Glutathione biosynthesis, glutamate => glutathione (M00118)
Pantothenate biosynthesis, valine/L-aspartate => pantothenate (M00119)
Pentose phosphate pathway, non-oxidative phase, fructose-6P => ribose-5P (M00007)
Entner-Doudoroff pathway, glucose-6P => glyceraldehyde-3P + pyruvate (M00008)
Citrate cycle (TCA cycle, Krebs cycle) (M00009)
Proline biosynthesis, glutamate => proline (M00015)
Lysine biosynthesis, succinyl-DAP pathway, aspartate => lysine (M00016)
Threonine biosynthesis, aspartate => homoserine => threonine (M00018)
Coenzyme A biosynthesis, pantothenate => CoA (M00120)
Heme biosynthesis, plants and bacteria, glutamate => heme (M00121)
Cobalamin biosynthesis, cobyrinate a,c-diamide => cobalamin (M00122)
Biotin biosynthesis, pimeloyl-ACP/CoA => biotin (M00123)
Assimilatory sulfate reduction, sulfate => H2S (M00176)
Trans-cinnamate degradation, trans-cinnamate => acetyl-CoA (M00545)
Cytochrome bc1 complex respiratory unit (M00151)
Cytochrome c oxidase, prokaryotes (M00155)
Benzene degradation, benzene => catechol (M00548)
UDP-Glc biosynthesis, Glc => UDP-Glc (M00549)
Betaine biosynthesis, choline => betaine (M00555)
Glycine cleavage system (M00621)
Cytochrome o ubiquinol oxidase (M00417)
Toluene degradation, toluene => benzoate (M00538)
Dissimilatory nitrate reduction, nitrate => ammonia (M00530)
Benzoate degradation, benzoate => catechol / methylbenzoate => methylcatechol (M00551)
Sulfur oxidation, SOX system, thiosulfate => sulfate (M00595)
Nicotinate degradation, nicotinate => fumarate (M00622)
Catechol ortho-cleavage, catechol => 3-oxoadipate (M00568)
Isoleucine biosynthesis, threonine => 2-oxobutanoate => isoleucine (M00570)
Catechol meta-cleavage, catechol => acetyl-CoA / 4-methylcatechol => propanoyl-CoA (M00569)
F-type ATPase, prokaryotes and chloroplasts (M00157)
Phosphate acetyltransferase-acetate kinase pathway, acetyl-CoA => acetate (M00579)
Leucine biosynthesis, 2-oxoisovalerate => 2-oxoisocaproate (M00432)
Fatty acid biosynthesis, initiation (M00082)
Fatty acid biosynthesis, elongation (M00083)
CAM (Crassulacean acid metabolism), dark (M00168)
Pyruvate oxidation, pyruvate => acetyl-CoA (M00307)
Phthalate degradation, phthalate => protocatechuate (M00623)
beta-Oxidation (M00087)
Phosphatidylethanolamine (PE) biosynthesis, PA => PS => PE (M00093)
Reductive pentose phosphate cycle (Calvin cycle) (M00165)
Arginine biosynthesis, ornithine => arginine (M00844)
dTDP-L-Rha biosynthesis, Glc-1P => dTDP-L-Rha (M00793)
Lipoic acid biosynthesis, plants and bacteria, octanoyl-ACP => dihydrolipoyl-E2/H (M00881)
Molybdenum cofactor biosynthesis, GTP => molybdenum cofactor (M00880)
Pyrimidine deoxyribonucleotide biosynthesis, UDP => dTTP (M00938)
Proline degradation, proline => glutamate (M00970)
Guanine ribonucleotide degradation, GMP => Urate (M00959)
UDP-GlcNAc biosynthesis, prokaryotes, Fru-6P => UDP-GlcNAc (M00909)
Adenine ribonucleotide degradation, AMP => Urate (M00958)
Ubiquinone biosynthesis, O2-independent, prokaryotes, chorismate (+ polyprenyl-PP) => ubiquinol (M00989)
UDP-MurNAc biosynthesis, Fru-6P => UDP-MurNAc (M00995)
GDP-L-Fuc biosynthesis, GDP-Man => GDP-L-Fuc (M01016)
UDP-GalNAcA biosynthesis, UDP-GlcNAc => UDP-GalNAcA (M01036)
PreQ1 biosynthesis, GTP => 7-Aminomethyl-7-deazaguanine (M00988)
Ornithine-ammonia cycle (M00978)
UDP-MurNAc biosynthesis, anhMurNAc => UDP-MurNAc (M00996)
Sulfide oxidation, sulfide => sulfur (M00985)
Methylcitrate cycle (M00982)
GDP-Man biosynthesis, Fru-6P => GDP-Man (M01000)

Related pathways
Glycolysis / Gluconeogenesis; Citrate cycle (TCA cycle); Pentose phosphate pathway; Pentose and glucuronate interconversions; Fructose and mannose metabolism; Galactose metabolism; Ascorbate and aldarate metabolism; Fatty acid biosynthesis; Fatty acid degradation; Steroid biosynthesis; Ubiquinone and other terpenoid-quinone biosynthesis; Oxidative phosphorylation; Arginine biosynthesis; Purine metabolism; Pyrimidine metabolism; Alanine, aspartate and glutamate metabolism; Glycine, serine and threonine metabolism; Monobactam biosynthesis; Cysteine and methionine metabolism; Valine, leucine and isoleucine degradation; Valine, leucine and isoleucine biosynthesis; Lysine biosynthesis; Lysine degradation; Penicillin and cephalosporin biosynthesis; Arginine and proline metabolism; Carbapenem biosynthesis; Histidine metabolism; Tyrosine metabolism; Phenylalanine metabolism; Chlorocyclohexane and chlorobenzene degradation; Benzoate degradation; Fluorobenzoate degradation; Furfural degradation; Tryptophan metabolism; Phenylalanine, tyrosine and tryptophan biosynthesis; Novobiocin biosynthesis; Phenazine biosynthesis; beta-Alanine metabolism; Taurine and hypotaurine metabolism; Phosphonate and phosphinate metabolism; Selenocompound metabolism; Cyanoamino acid metabolism; D-Amino acid metabolism; Glutathione metabolism; Starch and sucrose metabolism; Amino sugar and nucleotide sugar metabolism; Streptomycin biosynthesis; Polyketide sugar unit biosynthesis; Acarbose and validamycin biosynthesis; Lipopolysaccharide biosynthesis; O-Antigen nucleotide sugar biosynthesis; O-Antigen repeat unit biosynthesis; Exopolysaccharide biosynthesis; Peptidoglycan biosynthesis; Teichoic acid biosynthesis; Glycerolipid metabolism; Inositol phosphate metabolism; Glycerophospholipid metabolism; Ether lipid metabolism; alpha-Linolenic acid metabolism; Pyruvate metabolism; Dioxin degradation; Xylene degradation; Toluene degradation; Polycyclic aromatic hydrocarbon degradation; Chloroalkane and chloroalkene degradation; Naphthalene degradation; Aminobenzoate degradation; Glyoxylate and dicarboxylate metabolism; Nitrotoluene degradation; Propanoate metabolism; Ethylbenzene degradation; Styrene degradation; Butanoate metabolism; C5-Branched dibasic acid metabolism; One carbon pool by folate; Methane metabolism; Carbon fixation by Calvin cycle; Other carbon fixation pathways; Thiamine metabolism; Riboflavin metabolism; Vitamin B6 metabolism; Nicotinate and nicotinamide metabolism; Pantothenate and CoA biosynthesis; Biotin metabolism; Lipoic acid metabolism; Folate biosynthesis; Porphyrin metabolism; Terpenoid backbone biosynthesis; Limonene degradation; Carotenoid biosynthesis; Pinene, camphor and geraniol degradation; Sesquiterpenoid and triterpenoid biosynthesis; Nitrogen metabolism; Sulfur metabolism; Caprolactam degradation; Steroid degradation; Biosynthesis of various other secondary metabolites; Biosynthesis of various antibiotics; Biosynthesis of various plant secondary metabolites; Biosynthesis of unsaturated fatty acids
